Cardiolipin Biosynthesis CL(20:2(11Z,14Z)/16:0/18:2(9Z,12Z)/20:3(11Z,14Z,17Z)) (SMP0220688)

Organism: Homo sapiens
Category: Metabolite Pathway / Metabolic

Description:
Cardiolipin (CL) is an important component of the inner mitochondrial membrane where it constitutes about 20% of the total lipid composition. It is essential for the optimal function of numerous enzymes that are involved in mitochondrial energy metabolism (Wikipedia). Cardiolipin biosynthesis occurs mainly in the mitochondria, but there also exists an alternative synthesis route for CDP-diacylglycerol that takes place in the endoplasmic reticulum. This second route may supplement this pathway. All membrane-localized enzymes are coloured dark green in the image. First, dihydroxyacetone phosphate (or glycerone phosphate) from glycolysis is used by the cytosolic enzyme glycerol-3-phosphate dehydrogenase [NAD(+)] to synthesize sn-glycerol 3-phosphate. Second, the mitochondrial outer membrane enzyme glycerol-3-phosphate acyltransferase esterifies an acyl-group to the sn-1 position of sn-glycerol 3-phosphate to form 1-acyl-sn-glycerol 3-phosphate (lysophosphatidic acid or LPA). Third, the enzyme 1-acyl-sn-glycerol-3-phosphate acyltransferase converts LPA into phosphatidic acid (PA or 1,2-diacyl-sn-glycerol 3-phosphate) by esterifying an acyl-group to the sn-2 position of the glycerol backbone. PA is then transferred to the inner mitochondrial membrane to continue cardiolipin synthesis. Fourth, magnesium-dependent phosphatidate cytidylyltransferase catalyzes the conversion of PA into CDP-diacylglycerol. Fifth, CDP-diacylglycerol--glycerol-3-phosphate 3-phosphatidyltransferase synthesizes phosphatidylglycerophosphate (PGP). Sixth, phosphatidylglycerophosphatase and protein-tyrosine phosphatase dephosphorylates PGP to form phosphatidylglycerol (PG). Last, cardiolipin synthase catalyzes the synthesis of cardiolipin by transferring a phosphatidyl group from a second CDP-diacylglycerol to PG. It requires a divalent metal cation cofactor.

Reactions among these elements:
1. Dihydroxyacetone phosphate + NADH => Glycerol 3-phosphate + NAD; catalysed by Glycerol-3-phosphate dehydrogenase [NAD(+)], cytoplasmic (GPD1)
2. Eicosadienoyl-CoA + Glycerol 3-phosphate => Coenzyme A + LysoPA(20:2(11Z,14Z)/0:0); catalysed by Glycerol-3-phosphate acyltransferase (GPAM)

Proteins:
Glycerol-3-phosphate dehydrogenase [NAD(+)], cytoplasmic (GPD1, P21695); 1-Acyl-sn-glycerol-3-phosphate acyltransferase epsilon (AGPAT5, Q9NUQ2); Phosphatidate cytidylyltransferase 2 (CDS2, O95674); CDP-diacylglycerol--glycerol-3-phosphate 3-phosphatidyltransferase, mitochondrial (PGS1, Q32NB8); Phosphatidylglycerophosphatase and protein-tyrosine phosphatase 1 (PTPMT1, Q8WUK0); Cardiolipin synthase (CRLS1, Q9UJA2); Glycerol-3-phosphate acyltransferase

Genes in the diagram:
GPAM

Metabolites:
Coenzyme A; Cytidine monophosphate; Cytidine triphosphate; Dihydroxyacetone phosphate; Eicosadienoyl-CoA; Glycerol 3-phosphate; Hydrogen Ion; LysoPA(20:2(11Z,14Z)/0:0); NAD; NADH; PA(20:2(11Z,14Z)/16:0); PG(16:0/16:0); Phosphate; Pyrophosphate; Water

References:
PMID 16678169, PMID 21173190, PMID 22409430, PMID 16460752, PMID 24549054, PMID 7772607, PMID 14702039, PMID 17974005